Path2Models BMID000000142607: Glutathione metabolism
Organism: Bifidobacterium breve (strain NCIMB 8807 / UCC2003)
6 reactions and 5 genes.
The model assigns no subsystems; reactions are grouped by the KEGG pathway of their KEGG reaction, so a group may be only a fragment of its pathway. Arrows are two-way because the pipeline did not curate directions.

- CO(2) + D-ribulose 5-phosphate(2-) + NADPH ⇌ 6-phosphonatooxy-D-gluconate + NADP(+) in the intracellular. 6-phospho-D-gluconate:NADP+ 2-oxidoreductase (decarboxylating) (EC 1.1.1.-, 1.1.1.44), encoded by Bbr_0232.
- H(+) + 6-O-phosphono-D-glucono-1,5-lactone + NADPH ⇌ NADP(+) + beta-D-glucose 6-phosphate(2-) in the intracellular. D-glucose-6-phosphate:NADP+ 1-oxidoreductase (EC 1.1.1.49), encoded by Bbr_0235.
- CO(2) + 2-oxoglutarate + NADPH ⇌ NADP(+) + isocitrate(3-) in the intracellular. Isocitrate:NADP+ oxidoreductase (decarboxylating) (EC 1.1.1.42), encoded by Bbr_1110.
- H2O + R-S-Cysteinylglycine ⇌ S-alkyl-L-cysteine + glycine in the intracellular. R04951 (EC 3.4.11.1, 3.4.11.2, 3.4.11.23, 3.4.13.-), encoded by Bbr_0511.
- H2O + L-cysteinylglycine ⇌ glycine + L-cysteine zwitterion in the intracellular. L-cysteinylglycine dipeptidase (EC 3.4.11.1, 3.4.11.2, 3.4.11.23, 3.4.13.-, 3.4.13.18, 3.4.13.3), encoded by Bbr_0511.
- H(+) + L-gamma-glutamyl-L-cysteinate(1-) + ADP + phosphate ⇌ ATP + L-cysteine zwitterion + L-glutamate in the intracellular. L-glutamate:L-cysteine gamma-ligase (ADP-forming) (EC 6.3.2.2), encoded by Bbr_1444.

Genes: Bbr_0232, Bbr_0235, Bbr_0511, Bbr_1110, Bbr_1444